AGORA2 Helicobacter pylori NQ4044: Flavonoid, isoflavonoid, and polyphenol metabolism
Organism: Helicobacter pylori NQ4044
13 reactions and 8 genes.
Reactions are grouped by the subsystem they have in other AGORA2 strains.

1. Gamma-Coniceine reductase
   gamma-Coniceine + Nicotinamide adenine dinucleotide phosphate - reduced <-> Coniine + Nicotinamide adenine dinucleotide phosphate  (cytoplasm)
   Genes: WP_001169340.1

2. hydroxycinnamoyl-CoA:anthocyanidin 3,5-diglucoside 5-O-glucoside-6-O-hydroxycinnamoyltransferase
   Caffeoyl-CoA + Pelargonidin 3,5-di-beta-D-glucoside <-> Coenzyme A + proton + Pelargonidin 3-glucoside 5-caffeoylglucoside  (cytoplasm)
   Genes: AYS04_RS04375

3. hydroxycinnamoyl-CoA:anthocyanidin 3,5-diglucoside 5-O-glucoside-6-O-hydroxycinnamoyltransferase
   Caffeoyl-CoA + Delphinidin 3,5-diglucoside <-> Coenzyme A + Delphinidin 3-glucoside 5-caffoyl-glucoside + proton  (cytoplasm)
   Genes: AYS04_RS04375

4. hydroxycinnamoyl-CoA:anthocyanidin 3,5-diglucoside 5-O-glucoside-6-O-hydroxycinnamoyltransferase
   4-coumaroyl-CoA(4-) + Pelargonidin 3,5-di-beta-D-glucoside <-> Pelargonidin 3-O-beta-D-glucoside 5-O-(6-coumaroyl-beta-D-glucoside) + Coenzyme A  (cytoplasm)
   Genes: AYS04_RS04375

5. hydroxycinnamoyl-CoA:anthocyanidin 3,5-diglucoside 5-O-glucoside-6-O-hydroxycinnamoyltransferase
   4-coumaroyl-CoA(4-) + Delphinidin 3,5-diglucoside <-> Delphinidin 3-O-beta-D-glucoside 5-O-(6-coumaroyl-beta-D-glucoside) + Coenzyme A  (cytoplasm)
   Genes: AYS04_RS04375

6. hydroxycinnamoyl-CoA:anthocyanidin 3,5-diglucoside 5-O-glucoside-6-O-hydroxycinnamoyltransferase
   Caffeoyl-CoA + Cyanin <-> Cyanidin 3-glucoside 5-caffeoylglucoside + Coenzyme A + proton  (cytoplasm)
   Genes: AYS04_RS04375

7. hydroxycinnamoyl-CoA:anthocyanidin 3,5-diglucoside 5-O-glucoside-6-O-hydroxycinnamoyltransferase
   4-coumaroyl-CoA(4-) + Cyanin <-> Cyanidin 3-O-beta-D-glucoside 5-O-(6-coumaroyl-beta-D-glucoside) + Coenzyme A  (cytoplasm)
   Genes: AYS04_RS04375

8. Malonyl-CoA:anthranilate N-malonyltransferase
   anthranilate + Malonyl-CoA <-> Coenzyme A + N-Malonylanthranilate  (cytoplasm)
   Genes: AYS04_RS04100

9. S-adenosyl-L-methionine:16-methoxy-2,3-dihydro-3-hydroxytabersonine N-methyltransferase
   16-Methoxy-2,3-dihydro-3-hydroxytabersonine + S-Adenosyl-L-methionine <-> S-Adenosyl-L-homocysteine + Deacetoxyvindoline + proton  (cytoplasm)
   Genes: WP_000062695.1 or AYS04_RS02460

10. S-Adenosyl-L-methionine:5,7,4-trihydroxyflavone 4-O-methyltransferase
   S-Adenosyl-L-methionine + Apigenin <-> Acacetin + S-Adenosyl-L-homocysteine + proton  (cytoplasm)
   Genes: AYS04_RS03300

11. (R)-mandelate:NAD+ 2-oxidoreductase
   Nicotinamide adenine dinucleotide + (R)-Mandelate <-> Benzoylformate + proton + Nicotinamide adenine dinucleotide - reduced  (cytoplasm)
   Genes: WP_000860961.1 or AYS04_RS06590

12. (R)-(+)-Citronellal:NAD+ Oxidoreductase
   Water + Nicotinamide adenine dinucleotide + (R)-(+)-Citronellal <-> Citronellate + 2 proton + Nicotinamide adenine dinucleotide - reduced  (cytoplasm)
   Genes: AYS04_RS06590 or WP_000860961.1

13. (S)-(-)-Citronellal:NAD+ Oxidoreductase
   Water + Nicotinamide adenine dinucleotide + (S)-3,7-Dimethyloct-6-enal <-> Citronellate + 2 proton + Nicotinamide adenine dinucleotide - reduced  (cytoplasm)
   Genes: WP_000860961.1 or AYS04_RS06590

Genes: WP_001169340.1, AYS04_RS04375, AYS04_RS04100, WP_000062695.1, AYS04_RS02460, WP_000860961.1, AYS04_RS06590, AYS04_RS03300